Phenylalanine, tyrosine and tryptophan biosynthesis in Paraprevotella clara
Subsystem of 454154.0 (lanl/friendlyNets), a genome-scale metabolic model of Paraprevotella clara. It holds 18 reactions and 13 genes.
The model file names no subsystems; reactions are grouped by the subsystem or pathway that their identifiers have in BiGG, VMH, KEGG or MetaCyc, so a group may be only a fragment of its pathway.

reaction | equation | compartment | EC | gene rule | PMID
ATP:shikimate 3-phosphotransferase | Shikimate + ATP → 3-phosphoshikimate + ADP + H+ | cytosol | 2.7.1.71 | WP_118146954.1 | -
Phosphoenolpyruvate:3-phosphoshikimate 5-O-(1-carboxyvinyl)-transferase | Phosphoenolpyruvate + 3-phosphoshikimate ⇌ Phosphate + 5-O--1-Carboxyvinyl-3-phosphoshikimate | cytosol | 2.5.1.19 | WP_118146027.1 | -
5-O-(1-Carboxyvinyl)-3-phosphoshikimate phosphate-lyase (chorismate-forming) | 5-O--1-Carboxyvinyl-3-phosphoshikimate → Phosphate + Chorismate | cytosol | 4.2.3.5 | WP_118146686.1 | -
Chorismate pyruvate-lyase (amino-accepting) | Chorismate + L-Glutamine → Anthranilate + Pyruvate + L-Glutamate + H+ | cytosol | 4.1.3.27 | WP_118146298.1 and WP_118146300.1 | -
N-(5-Phospho-D-ribosyl)anthranilate:pyrophosphate phosphoribosyl-transferase | Anthranilate + PRPP → PPi + H+ + N-5-phosphoribosyl-anthranilate | cytosol | 2.4.2.18 | WP_118146306.1 | -
N-(5-Phospho-beta-D-ribosyl)anthranilate ketol-isomerase | N-5-phosphoribosyl-anthranilate ⇌ 1-(2-carboxyphenylamino)-1-deoxyribulose 5-phosphate | cytosol | 5.3.1.24 | WP_118146308.1 | -
1-(2-Carboxyphenylamino)-1-deoxy-D-ribulose-5-phosphate carboxy-lyase(cyclizing) | H+ + 1-(2-carboxyphenylamino)-1-deoxyribulose 5-phosphate → H2O + CO2 + Indoleglycerol phosphate | cytosol | 4.1.1.48 | WP_008621564.1 | -
(1S,2R)-1-C-(indol-3-yl)glycerol 3-phosphate D-glyceraldehyde-3-phosphate-lyase | Indoleglycerol phosphate ⇌ Glyceraldehyde3-phosphate + indol | cytosol | 4.1.2.8, 4.2.1.20 | WP_118146310.1 | -
L-serine hydro-lyase (adding indole; L-tryptophan-forming) | L-Serine + indol → L-Tryptophan + H2O | cytosol | 4.2.1.122, 4.2.1.20 | WP_118146310.1 | -
Chorismate pyruvatemutase | Chorismate → Prephenate | cytosol | 5.4.99.5 | WP_118147665.1 | -
Prephenate:NAD+ oxidoreductase(decarboxylating) | Prephenate + NAD → p-hydroxyphenylpyruvate + NADH + CO2 | cytosol | 1.3.1.12 | WP_008621390.1 or WP_118146027.1 | -
Prephenate:NADP+ oxidoreductase(decarboxylating) | NADP + Prephenate → NADPH + CO2 + p-hydroxyphenylpyruvate | cytosol | 1.3.1.13 | WP_008621390.1 | -
prephenate hydro-lyase (decarboxylating; phenylpyruvate-forming) | H+ + Prephenate → Phenylpyruvate + H2O + CO2 | cytosol | 4.2.1.51, 4.2.1.91 | WP_118147665.1 | -
chorismate pyruvate-lyase (amino-accepting; anthranilate-forming) | NH3 + Chorismate → H2O + Pyruvate + H+ + Anthranilate | cytosol | 4.1.3.27 | WP_118146298.1 and WP_118146300.1 | -
Shikimate:NADP+ 3-oxidoreductase | NADP + Shikimate ⇌ 3-Dehydroshikimate + NADPH + H+ | cytosol | 1.1.1.25, 1.1.1.282 | WP_118147189.1 | -
Phosphoenolpyruvate:D-erythrose-4-phosphate C-(1-carboxyvinyl)transferase (phosphate hydrolysing, 2-carboxy-2-oxoethyl-forming) | H2O + Phosphoenolpyruvate + D-Erythrose4-phosphate → Phosphate + DAHP | cytosol | 2.5.1.54, 4.1.2.15 | WP_118147665.1 | -
2-Dehydro-3-deoxy-D-arabino-heptonate 7-phosphate phosphate-lyase (cyclyzing) | DAHP → 5-Dehydroquinate + Phosphate | cytosol | 4.2.3.4 | WP_008621201.1 | -
3-Dehydroquinate hydro-lyase | 5-Dehydroquinate → H2O + 3-Dehydroshikimate | cytosol | 4.2.1.10 | - | -